One subsystem of Leptolyngbya_sp.O-77 (paromita98/RECONSTRUCTION-OF-GENOME-SCALE-METABOLIC-MODEL), a genome-scale metabolic model of an organism or community that the file does not name: 68 reactions and 10 genes.

1. L-Leucine:2-oxoglutarate aminotransferase, EC 2.6.1.42
   2-Oxoglutarate + L-Leucine ⇌ L-Glutamate + 4MOP  (cytosol)
   Genes: NZ_AP017367_1_1129919_1129038

2. L-Valine:2-oxoglutarate aminotransferase, EC 2.6.1.42
   2-Oxoglutarate + L-Valine ⇌ L-Glutamate + 3-Methyl-2-oxobutanoate  (cytosol)
   Genes: NZ_AP017367_1_1129919_1129038

3. L-Isoleucine:2-oxoglutarate aminotransferase, EC 2.6.1.42
   2-Oxoglutarate + L-Isoleucine ⇌ L-Glutamate + 3MOP  (cytosol)
   Genes: NZ_AP017367_1_1129919_1129038

4. Dodecanoyl-[acyl-carrier protein]:malonyl-CoA C-acyltransferase(decarboxylating, oxoacyl- and enoyl-reducing), EC 1.3.1.9
   H+ + NADH + (2E)-Dodecenoyl-[acp] → NAD + Dodecanoyl-ACP  (cytosol)
   Genes: NZ_AP017367_1_1185287_1186063 or NZ_AP017367_1_648663_650432

5. dodecanoyl-[acyl-carrier-protein]:malonyl-[acyl-carrier-protein] C-acyltransferase (decarboxylating), EC 2.3.1.179, 2.3.1.41
   H+ + Dodecanoyl-ACP + Malonyl-acyl-carrierprotein- → CO2 + 3-oxotetradecanoyl-acp + ACP  (cytosol)
   Genes: NZ_AP017367_1_3902520_3903743 or NZ_AP017367_1_648663_650432 or NZ_AP017367_1_808403_807441

6. (3R)-3-Hydroxytetradecanoyl-[acyl-carrier-protein]:NADP+ oxidoreductase, EC 1.1.1.100
   NADP + HMA ⇌ H+ + NADPH + 3-oxotetradecanoyl-acp  (cytosol)
   Genes: NZ_AP017367_1_3282122_3281394 or NZ_AP017367_1_648663_650432

7. Dodecanoyl-[acyl-carrier-protein] hydrolase, EC 3.1.2.21
   H2O + Dodecanoyl-ACP → H+ + ACP + ddca  (cytosol)
   Genes: NZ_AP017367_1_1132494_1134830 or NZ_AP017367_1_3479093_3476793

8. (3R)-3-Hydroxybutanoyl-[acyl-carrier-protein] hydro-lyase, EC 4.2.1.59, 4.2.1.58, 4.2.1.60, 4.2.1.61
   (R)-3-Hydroxybutanoyl-[acyl-carrier protein] → H2O + But-2-enoyl-[acyl-carrier protein]  (cytosol)
   Genes: NZ_AP017367_1_259765_259325

9. Butyryl-[acyl-carrier protein]:malonyl-CoA C-acyltransferase(decarboxylating, oxoacyl- and enoyl-reducing), EC 1.3.1.9
   H+ + NADH + But-2-enoyl-[acyl-carrier protein] → NAD + Butyryl-ACP  (cytosol)
   Genes: NZ_AP017367_1_1185287_1186063 or NZ_AP017367_1_648663_650432

10. butyryl-[acyl-carrier protein]:malonyl-[acyl-carrier-protein] C-acyltransferase (decarboxylating), EC 2.3.1.179, 2.3.1.41
   H+ + Butyryl-ACP + Malonyl-acyl-carrierprotein- → CO2 + 3-Oxohexanoyl-[acp] + ACP  (cytosol)
   Genes: NZ_AP017367_1_3902520_3903743 or NZ_AP017367_1_648663_650432 or NZ_AP017367_1_808403_807441

11. (3R)-3-Hydroxyhexanoyl-[acyl-carrier-protein]:NADP+ oxidoreductase, EC 1.1.1.100
   NADP + D-3-Hydroxyhexanoyl-[acp] ⇌ H+ + NADPH + 3-Oxohexanoyl-[acp]  (cytosol)
   Genes: NZ_AP017367_1_3282122_3281394 or NZ_AP017367_1_648663_650432

12. Butyryl-[acyl-carrier protein]:malonyl-CoA C-acyltransferase(decarboxylating, oxoacyl- and enoyl-reducing and thioester-hydrolysing), EC 1.3.1.39, 1.3.1.10
   H+ + NADPH + But-2-enoyl-[acyl-carrier protein] → NADP + Butyryl-ACP  (cytosol)
   Genes: NZ_AP017367_1_1185278_1186039

13. 3-hydroxyacyl-[acyl-carrier-protein] dehydratase (n-C4:0), EC 4.2.1.59, 4.2.1.58, 4.2.1.60, 4.2.1.61
   (R)-3-Hydroxyacyl-[acyl-carrier protein] ⇌ H2O + But-2-enoyl-[acyl-carrier protein]  (cytosol)
   Genes: NZ_AP017367_1_259765_259325

14. (3R)-3-Hydroxybutanoyl-[acyl-carrier-protein] hydro-lyase, EC 2.3.1.86
   D-3-Hydroxyhexanoyl-[acp] ⇌ H2O + (2E)-Hexenoyl-[acp]  (cytosol)
   Genes: NZ_AP017367_1_259765_259325 or NZ_AP017367_1_648663_650432

15. Hexanoyl-[acyl-carrier protein]:malonyl-CoA C-acyltransferase(decarboxylating, oxoacyl- and enoyl-reducing), EC 1.3.1.9
   H+ + NADH + (2E)-Hexenoyl-[acp] → NAD + Hexanoyl-ACP  (cytosol)
   Genes: NZ_AP017367_1_1185287_1186063 or NZ_AP017367_1_648663_650432

16. hexanoyl-[acyl-carrier protein]:malonyl-[acyl-carrier-protein] C-acyltransferase (decarboxylating), EC 2.3.1.179, 2.3.1.41
   H+ + Hexanoyl-ACP + Malonyl-acyl-carrierprotein- → CO2 + 3-oxooctanoyl-acp + ACP  (cytosol)
   Genes: NZ_AP017367_1_3902520_3903743 or NZ_AP017367_1_648663_650432 or NZ_AP017367_1_808403_807441

17. (3R)-3-Hydroxyoctanoyl-[acyl-carrier-protein]:NADP+ oxidoreductase, EC 1.1.1.100
   NADP + (R)-3-Hydroxyoctanoyl-[acyl-carrier protein] ⇌ H+ + NADPH + 3-oxooctanoyl-acp  (cytosol)
   Genes: NZ_AP017367_1_3282122_3281394 or NZ_AP017367_1_648663_650432

18. Hexanoyl-[acyl-carrier protein]:oxoacyl- and enoyl-reducing and thioester-hydrolysing), EC 1.3.1.10, 1.3.1.104, 1.3.1.39
   H+ + NADPH + (2E)-Hexenoyl-[acp] → NADP + Hexanoyl-ACP  (cytosol)
   Genes: NZ_AP017367_1_1185278_1186039 or NZ_AP017367_1_648663_650432

19. (3R)-3-Hydroxypalmitoyl-[acyl-carrier-protein] hydro-lyase, EC 2.3.1.86
   R-3-hydroxypalmitoyl-acyl-carrierprotein- ⇌ H2O + (2E)-Hexadecenoyl-[acp]  (cytosol)
   Genes: NZ_AP017367_1_259765_259325 or NZ_AP017367_1_648663_650432

20. Hexadecanoyl-[acyl-carrier protein]:malonyl-CoA C-acyltransferase(decarboxylating, oxoacyl- and enoyl-reducing), EC 1.3.1.9
   H+ + NADH + (2E)-Hexadecenoyl-[acp] → NAD + hexadecanoyl-acp  (cytosol)
   Genes: NZ_AP017367_1_1185287_1186063 or NZ_AP017367_1_648663_650432

21. Hexadecanoyl-[acyl-carrier protein:malonyl-CoA C-acyltransferase(decarboxylating, oxoacyl- and enoyl-reducing and thioester-hydrolysing), EC 1.3.1.39, 1.3.1.10
   H+ + NADPH + (2E)-Hexadecenoyl-[acp] → NADP + hexadecanoyl-acp  (cytosol)
   Genes: NZ_AP017367_1_1185278_1186039 or NZ_AP017367_1_648663_650432

22. trans hexadecenoyl-[acp] reductase, EC 1.3.1.9
   H+ + NADH + (2E)-Hexadecenoyl-[acp] → NAD + Palmitoyl-ACP  (cytosol)
   Genes: NZ_AP017367_1_1185287_1186063

23. trans hexadecenoyl-[acp] reductase (NADPH, B-specific), EC 1.3.1.10, 1.3.1.104, 1.3.1.39
   H+ + NADPH + (2E)-Hexadecenoyl-[acp] ⇌ NADP + Palmitoyl-ACP  (cytosol)
   Genes: NZ_AP017367_1_1185278_1186039

24. (3R)-3-Hydroxybutanoyl-[acyl-carrier-protein] hydro-lyase, EC 2.3.1.86
   (R)-3-Hydroxyoctanoyl-[acyl-carrier protein] → H2O + (2E)-Octenoyl-[acp]  (cytosol)
   Genes: NZ_AP017367_1_259765_259325 or NZ_AP017367_1_648663_650432

25. Octanoyl-[acyl-carrier protein]:malonyl-CoA C-acyltransferase(decarboxylating, oxoacyl- and enoyl-reducing), EC 1.3.1.9
   H+ + NADH + (2E)-Octenoyl-[acp] → NAD + Octanoyl-ACP  (cytosol)
   Genes: NZ_AP017367_1_1185287_1186063 or NZ_AP017367_1_648663_650432

26. Octanoyl-[acyl-carrier protein]:malonyl-[acyl-carrier-protein] C-acyltransferase (decarboxylating), EC 2.3.1.179, 2.3.1.41
   H+ + Octanoyl-ACP + Malonyl-acyl-carrierprotein- → CO2 + 3-oxodecanoyl-acp + ACP  (cytosol)
   Genes: NZ_AP017367_1_3902520_3903743 or NZ_AP017367_1_648663_650432 or NZ_AP017367_1_808403_807441

27. (3R)-3-Hydroxydecanoyl-[acyl-carrier-protein]:NADP+ oxidoreductase, EC 1.1.1.100
   H+ + NADPH + 3-oxodecanoyl-acp → NADP + (R)-3-Hydroxydecanoyl-[acyl-carrier protein]  (cytosol)
   Genes: NZ_AP017367_1_3282122_3281394 or NZ_AP017367_1_648663_650432

28. (3R)-3-Hydroxybutanoyl-[acyl-carrier-protein] hydro-lyase, EC 2.3.1.86
   (R)-3-Hydroxydecanoyl-[acyl-carrier protein] ⇌ H2O + (2E)-Decenoyl-[acp]  (cytosol)
   Genes: NZ_AP017367_1_259765_259325 or NZ_AP017367_1_648663_650432

29. Decanoyl-[acyl-carrier protein]:malonyl-CoA C-acyltransferase(decarboxylating, oxoacyl- and enoyl-reducing), EC 1.3.1.9
   H+ + NADH + (2E)-Decenoyl-[acp] → NAD + Decanoyl-ACP  (cytosol)
   Genes: NZ_AP017367_1_1185287_1186063 or NZ_AP017367_1_648663_650432

30. Decanoyl-[acyl-carrier protein]:malonyl-[acyl-carrier-protein] C-acyltransferase (decarboxylating), EC 2.3.1.179, 2.3.1.41
   H+ + Decanoyl-ACP + Malonyl-acyl-carrierprotein- → CO2 + 3-oxododecanoyl-acp + ACP  (cytosol)
   Genes: NZ_AP017367_1_3902520_3903743 or NZ_AP017367_1_648663_650432 or NZ_AP017367_1_808403_807441

31. (3R)-3-Hydroxydodecanoyl-[acyl-carrier-protein]:NADP+ oxidoreductase, EC 1.1.1.100
   NADP + D-3-Hydroxydodecanoyl-[acp] ⇌ H+ + NADPH + 3-oxododecanoyl-acp  (cytosol)
   Genes: NZ_AP017367_1_3282122_3281394 or NZ_AP017367_1_648663_650432

32. fatty-acyl-ACP hydrolase, EC 3.1.2.14
   H2O + Decanoyl-ACP → H+ + ACP + Decanoate  (cytosol)

33. Decanoyl-[acyl-carrier protein]:malonyl-CoA C-acyltransferase(decarboxylating, oxoacyl- and enoyl-reducing and thioester-hydrolysing), EC 1.3.1.39, 1.3.1.10
   H+ + NADPH + (2E)-Decenoyl-[acp] → NADP + Decanoyl-ACP  (cytosol)
   Genes: NZ_AP017367_1_1185278_1186039 or NZ_AP017367_1_648663_650432

34. fatty-acyl-ACP hydrolase, EC 3.1.2.14
   H2O + Octanoyl-ACP → H+ + ACP + octanoate  (cytosol)

35. Octanoyl-[acyl-carrier protein]:malonyl-CoA C-acyltransferase(decarboxylating, oxoacyl- and enoyl-reducing and thioester-hydrolysing), EC 1.3.1.10, 1.3.1.104, 1.3.1.39
   H+ + NADPH + (2E)-Octenoyl-[acp] → NADP + Octanoyl-ACP  (cytosol)
   Genes: NZ_AP017367_1_1185278_1186039 or NZ_AP017367_1_648663_650432

36. (3R)-3-Hydroxypalmitoyl-[acyl-carrier-protein] hydro-lyase, EC 2.3.1.86
   HMA ⇌ H2O + (2E)-Tetradecenoyl-[acp]  (cytosol)
   Genes: NZ_AP017367_1_259765_259325 or NZ_AP017367_1_648663_650432

37. Tetradecanoyl-[acyl-carrier protein]:malonyl-CoA C-acyltransferase(decarboxylating, oxoacyl- and enoyl-reducing), EC 1.3.1.9
   H+ + NADH + (2E)-Tetradecenoyl-[acp] → NAD + Myristoyl-ACP  (cytosol)
   Genes: NZ_AP017367_1_1185287_1186063 or NZ_AP017367_1_648663_650432

38. Tetradecanoyl-[acyl-carrier protein]:malonyl-[acyl-carrier-protein] C-acyltransferase (decarboxylating), EC 2.3.1.179, 2.3.1.41
   H+ + Myristoyl-ACP + Malonyl-acyl-carrierprotein- → CO2 + 3-oxohexadecanoyl-acp + ACP  (cytosol)
   Genes: NZ_AP017367_1_3902520_3903743 or NZ_AP017367_1_648663_650432 or NZ_AP017367_1_808403_807441

39. (3R)-3-Hydroxypalmitoyl-[acyl-carrier-protein]:NADP+ oxidoreductase, EC 1.1.1.100
   NADP + R-3-hydroxypalmitoyl-acyl-carrierprotein- ⇌ H+ + NADPH + 3-oxohexadecanoyl-acp  (cytosol)
   Genes: NZ_AP017367_1_3282122_3281394 or NZ_AP017367_1_648663_650432

40. fatty-acyl-ACP hydrolase, EC 3.1.2.14
   H2O + Myristoyl-ACP → H+ + ACP + Myristic acid  (cytosol)

41. Tetradecanoyl-[acyl-carrier protein]:malonyl-CoA C-acyltransferase(decarboxylating, oxoacyl- and enoyl-reducing and thioester-hydrolysing), EC 1.3.1.39, 1.3.1.10
   H+ + NADPH + (2E)-Tetradecenoyl-[acp] → NADP + Myristoyl-ACP  (cytosol)
   Genes: NZ_AP017367_1_1185278_1186039 or NZ_AP017367_1_648663_650432

42. (3R)-3-Hydroxybutanoyl-[acyl-carrier protein]:NADP+ oxidoreductase, EC 1.1.1.100
   NADP + (R)-3-Hydroxybutanoyl-[acyl-carrier protein] ⇌ H+ + NADPH + Acetoacetyl-ACP  (cytosol)
   Genes: NZ_AP017367_1_3282122_3281394 or NZ_AP017367_1_648663_650432

43. Acyl-[acyl-carrier-protein]:malonyl-[acyl-carrier-protein] C-acyltransferase (decarboxylating), EC 2.3.1.179, 2.3.1.41
   H+ + Malonyl-acyl-carrierprotein- + Acetyl-ACP → CO2 + Acetoacetyl-ACP + ACP  (cytosol)
   Genes: NZ_AP017367_1_3902520_3903743 or NZ_AP017367_1_648663_650432 or NZ_AP017367_1_808403_807441

44. Dodecanoyl-[acyl-carrier protein]: malonyl-CoA C-acyltransferase(decarboxylating, oxoacyl- and enoyl-reducing and thioester-hydrolysing), EC 1.3.1.10, 1.3.1.104, 1.3.1.39
   H+ + NADPH + (2E)-Dodecenoyl-[acp] → NADP + Dodecanoyl-ACP  (cytosol)
   Genes: NZ_AP017367_1_1185278_1186039 or NZ_AP017367_1_648663_650432

45. acyl-[acyl-carrier-protein]:NAD+ oxidoreductase, EC 1.3.1.9
   H+ + NADH + trans-2,3-Dehydroacyl-[acyl-carrier protein] → NAD + Acyl-[acyl-carrier protein]  (cytosol)
   Genes: NZ_AP017367_1_1185287_1186063

46. Acyl-[acyl-carrier protein]:NADP+ oxidoreductase (A-specific), EC 1.3.1.10, 1.3.1.104, 1.3.1.39
   H+ + NADPH + trans-2,3-Dehydroacyl-[acyl-carrier protein] → NADP + Acyl-[acyl-carrier protein]  (cytosol)
   Genes: NZ_AP017367_1_1185278_1186039

47. (3R)-3-Hydroxypalmitoyl-[acyl-carrier protein] hydro-lyase, EC 4.2.1.59, 4.2.1.58, 4.2.1.60, 4.2.1.61
   R-3-hydroxypalmitoyl-acyl-carrierprotein- ⇌ H2O + 2-Hexadecenoyl-[acyl-carrier protein]  (cytosol)
   Genes: NZ_AP017367_1_259765_259325

48. rxn07579, EC 1.3.1.9
   H+ + NADH + (2E)-Octadecenoyl-[acp] → NAD + Stearoyl-[acyl-carrier protein]  (cytosol)
   Genes: NZ_AP017367_1_1185287_1186063

49. RXN-9548, EC 3.1.2.14
   H2O + Stearoyl-[acyl-carrier protein] → H+ + ACP + ocdca  (cytosol)

50. 3-oxoacyl-[acyl-carrier-protein] reductase (n-C12:1), EC 1.1.1.100
   H+ + NADPH + 3-oxo-cis-dodec-5-enoyl-[acyl-carrier protein] ⇌ NADP + (R)-3-hydroxy-cis-dodec-5-enoyl-[acyl-carrier protein]  (cytosol)
   Genes: NZ_AP017367_1_3282122_3281394

51. 3-hydroxyacyl-[acyl-carrier-protein] dehydratase (n-C12:1), EC 4.2.1.59, 4.2.1.58, 4.2.1.60, 4.2.1.61
   (R)-3-hydroxy-cis-dodec-5-enoyl-[acyl-carrier protein] → H2O + trans-3-cis-5-dodecenoyl-[acyl-carrier protein]  (cytosol)
   Genes: NZ_AP017367_1_259765_259325

52. enoyl-[acyl-carrier-protein] reductase (NADH) (n-C12:1), EC 1.3.1.9
   H+ + NADH + trans-3-cis-5-dodecenoyl-[acyl-carrier protein] ⇌ NAD + cis-dodec-5-enoyl-[acyl-carrier protein]  (cytosol)
   Genes: NZ_AP017367_1_1185287_1186063

53. enoyl-[acyl-carrier-protein] reductase (NADPH) (n-C12:1), EC 1.3.1.39, 1.3.1.10
   H+ + NADPH + trans-3-cis-5-dodecenoyl-[acyl-carrier protein] ⇌ NADP + cis-dodec-5-enoyl-[acyl-carrier protein]  (cytosol)
   Genes: NZ_AP017367_1_1185278_1186039

54. 3-oxoacyl-[acyl-carrier-protein] reductase (n-C14:1), EC 1.1.1.100
   H+ + NADPH + 3-oxo-cis-myristol-7-eoyl-[acyl-carrier protein] ⇌ NADP + (R)-3-hydroxy-cis-myristol-7-eoyl-[acyl-carrier protein]  (cytosol)
   Genes: NZ_AP017367_1_3282122_3281394

55. 3-hydroxyacyl-[acyl-carrier-protein] dehydratase (n-C14:1), EC 4.2.1.59, 4.2.1.58, 4.2.1.60, 4.2.1.61
   (R)-3-hydroxy-cis-myristol-7-eoyl-[acyl-carrier protein] → H2O + trans-3-cis-7-myristoleoyl-[acyl-carrier protein]  (cytosol)
   Genes: NZ_AP017367_1_259765_259325

56. enoyl-[acyl-carrier-protein] reductase (NADH) (n-C14:1), EC 1.3.1.9
   H+ + NADH + trans-3-cis-7-myristoleoyl-[acyl-carrier protein] ⇌ NAD + Tetradecenoyl-ACP  (cytosol)
   Genes: NZ_AP017367_1_1185287_1186063

57. enoyl-[acyl-carrier-protein] reductase (NADPH) (n-C14:1), EC 1.3.1.39, 1.3.1.10
   H+ + NADPH + trans-3-cis-7-myristoleoyl-[acyl-carrier protein] ⇌ NADP + Tetradecenoyl-ACP  (cytosol)
   Genes: NZ_AP017367_1_1185278_1186039

58. 3-oxoacyl-[acyl-carrier-protein] reductase (n-C16:1), EC 1.1.1.100
   H+ + NADPH + 3-oxo-cis-palm-9-eoyl-[acyl-carrier protein] ⇌ NADP + (R)-3-hydroxy-cis-palm-9-eoyl-[acyl-carrier protein]  (cytosol)
   Genes: NZ_AP017367_1_3282122_3281394

59. 3-hydroxyacyl-[acyl-carrier-protein] dehydratase (n-C16:1), EC 4.2.1.59, 4.2.1.58, 4.2.1.60, 4.2.1.61
   (R)-3-hydroxy-cis-palm-9-eoyl-[acyl-carrier protein] → H2O + trans-3-cis-9-palmitoleoyl-[acyl-carrier protein]  (cytosol)
   Genes: NZ_AP017367_1_259765_259325

60. enoyl-[acyl-carrier-protein] reductase (NADH) (n-C16:1), EC 1.3.1.9
   H+ + NADH + trans-3-cis-9-palmitoleoyl-[acyl-carrier protein] ⇌ NAD + Hexadecenoyl-ACP  (cytosol)
   Genes: NZ_AP017367_1_1185287_1186063

61. enoyl-[acyl-carrier-protein] reductase (NADPH) (n-C16:1), EC 1.3.1.39, 1.3.1.10
   H+ + NADPH + trans-3-cis-9-palmitoleoyl-[acyl-carrier protein] ⇌ NADP + Hexadecenoyl-ACP  (cytosol)
   Genes: NZ_AP017367_1_1185278_1186039

62. 3-oxoacyl-[acyl-carrier-protein] reductase (n-C18:0), EC 1.1.1.100
   H+ + NADPH + 3-Oxooctadecanoyl-[acyl-carrier protein] ⇌ NADP + R-3-Hydroxyoctadecanoyl-acyl-carrierprotein-  (cytosol)
   Genes: NZ_AP017367_1_3282122_3281394

63. 3-hydroxyacyl-[acyl-carrier-protein] dehydratase (n-C18:0), EC 4.2.1.59, 4.2.1.58, 4.2.1.60, 4.2.1.61
   R-3-Hydroxyoctadecanoyl-acyl-carrierprotein- → H2O + trans-octadec-2-enoyl-[acyl-carrier protein]  (cytosol)
   Genes: NZ_AP017367_1_259765_259325

64. 3-oxoacyl-[acyl-carrier-protein] reductase (n-C18:1), EC 1.1.1.100
   H+ + NADPH + 3-oxo-cis-vacc-11-enoyl-[acyl-carrier protein] ⇌ NADP + (R)-3-hydroxy-cis-vacc-11-enoyl-[acyl-carrier protein]  (cytosol)
   Genes: NZ_AP017367_1_3282122_3281394

65. 3-hydroxyacyl-[acyl-carrier-protein] dehydratase (n-C18:1), EC 4.2.1.59, 4.2.1.58, 4.2.1.60, 4.2.1.61
   (R)-3-hydroxy-cis-vacc-11-enoyl-[acyl-carrier protein] → H2O + trans-3-cis-11-vacceoyl-[acyl-carrier protein]  (cytosol)
   Genes: NZ_AP017367_1_259765_259325

66. enoyl-[acyl-carrier-protein] reductase (NADH) (n-C18:1), EC 1.3.1.9
   H+ + NADH + trans-3-cis-11-vacceoyl-[acyl-carrier protein] ⇌ NAD + Octadecenoyl-ACP  (cytosol)
   Genes: NZ_AP017367_1_1185287_1186063

67. enoyl-[acyl-carrier-protein] reductase (NADPH) (n-C18:1), EC 1.3.1.39, 1.3.1.10
   H+ + NADPH + trans-3-cis-11-vacceoyl-[acyl-carrier protein] ⇌ NADP + Octadecenoyl-ACP  (cytosol)
   Genes: NZ_AP017367_1_1185278_1186039

68. fatty-acyl-ACP hydrolase, EC 3.1.2.14
   H2O + Octadecanoyl-ACP → H+ + ACP + ocdca  (cytosol)

Genes: NZ_AP017367_1_1129919_1129038, NZ_AP017367_1_1185287_1186063, NZ_AP017367_1_648663_650432, NZ_AP017367_1_259765_259325, NZ_AP017367_1_3282122_3281394, NZ_AP017367_1_3902520_3903743, NZ_AP017367_1_808403_807441, NZ_AP017367_1_1185278_1186039, NZ_AP017367_1_1132494_1134830, NZ_AP017367_1_3479093_3476793

Subsystem: even iso-branched-chain fatty acid biosynthesis